Butanoate metabolism in Burkholderia cenocepacia PC184
Subsystem of AGORA2 Burkholderia cenocepacia PC184, a genome-scale metabolic model of Burkholderia cenocepacia PC184, version 2.01. It holds 15 reactions and 39 genes.

reaction | equation | compartment | EC | gene rule | PMID
3HBBUTH: R-3-R-3-Hydroxybutanoyloxy-butanoate hydroxybutanoylhydrolase | (R)-3-((R)-3-Hydroxybutanoyloxy)butanoate + H2O <=> 2 (R)-3-hydroxybutyrate + H+ | cytosol | - | BCPG_RS04955 | -
BDH: (R)-3-Hydroxybutanoate:NAD+ oxidoreductase | (R)-3-hydroxybutyrate + NAD+ <=> Acetoacetate + H+ + NADH | cytosol | 1.1.1.30 | (BCPG_RS17680 or BCPG_RS13515 or BCPG_RS23855) or (WP_006480179.1 or WP_006478299.1) | -
ACOAD2: acyl-CoA dehydrogenase (hexanoyl-CoA) | H+ + trans-Hex-2-enoyl-CoA + NADH <=> Hexanoyl-CoA (n-C6:0CoA) + NAD+ | cytosol | 1.3.8.1 | BCPG_RS25875 or BCPG_RS21430 or BCPG_RS18250 | -
BTDD_RR: R R butanediol dehydrogenase | R R 2 3 Butanediol + NAD+ <=> (R)-Acetoin + H+ + NADH | cytosol | 1.1.1.4 | BCPG_RS16760 | -
ACTNDH: acetoin dehydrogenase complex | (R)-Acetoin + CoA + NAD+ <=> Acetaldehyde + Acetyl-CoA + H+ + NADH | cytosol | 2.3.1.190 | BCPG_RS15415 and BCPG_RS15420 and BCPG_RS15410 and unknown gene | -
GLUTCOADH2: glutaryl-CoA dehydrogenase | FAD + glutaryl-CoA(5-) + H+ => crotonoyl-CoA(4-) + CO2 + FADH2 | cytosol | 1.3.8.6 | BCPG_RS05095 | -
ACOAD1: acyl-CoA dehydrogenase (butanoyl-CoA) | crotonoyl-CoA(4-) + H+ + NADH <=> Butanoyl-CoA + NAD+ | cytosol | 1.3.8.1 | (BCPG_RS21430 or BCPG_RS18250 or BCPG_RS25875) or (BCPG_RS22570 or WP_023477775.1 or BCPG_RS27065) | -
ACOAD1fi: acyl-CoA dehydrogenase (butanoyl-CoA) | Butanoyl-CoA + FAD => crotonoyl-CoA(4-) + FADH2 | cytosol | - | BCPG_RS25875 or WL90_RS32800 [WP_006480547.1] or WP_006478354.1 | -
HMGL: Hydroxymethylglutaryl-CoA lyase | Hydroxymethylglutaryl-CoA => Acetoacetate + Acetyl-CoA | cytosol | 4.1.3.4 | BCPG_RS09690 or BCPG_RS24825 or BCPG_RS24820 or WP_006477623.1 or BCPG_RS18860 or BCPG_RS00690 or WP_034175103.1 or WP_023474507.1 or WP_006476002.1 | -
MALDDH: malate decarboxylating oxidoreductase (decarboxylating) | D-Malate + NAD+ => CO2 + NADH + Pyruvate | cytosol | 1.1.1.83 | (BCPG_RS20375 or BCPG_RS23885) and (BCPG_RS20375 or BCPG_RS23885) | -
PHPB2i: acetoacetyl-CoA reductase reversible | Acetoacetyl-CoA + H+ + NADPH => (S)-3-hydroxybutanoyl-CoA(4-) + NADP+ | cytosol | - | (BCPG_RS20755 or WP_006480687.1 or WP_006479672.1 or BCPG_RS26635) or (WP_006479672.1 or BCPG_RS26635 or WP_006480687.1 or BCPG_RS20755) | -
3HBCOAE: (S)-3-Hydroxybutanoyl-coa[c] 3-epimerase | (S)-3-hydroxybutanoyl-CoA(4-) <=> (R)-3-hydroxybutanoyl-CoA(4-) | cytosol | 5.1.2.3 | BCPG_RS10090 or BCPG_RS10090 | -
SBTDOX: (S,S)-Butane-2,3-diol:NAD+ oxidoreductase | (S,S)-2,3-Butanediol + NAD+ <=> (S)-Acetoin + H+ + NADH | cytosol | 1.1.1.76 | BCPG_RS16760 | -
SSALxr: succinate-semialdehyde dehydrogenase (NAD), reversible | H2O + NAD+ + Succinic semialdehyde <=> 2 H+ + NADH + Succinate | cytosol | 1.2.1.16, 1.2.1.24 | BCPG_RS09230 or (WP_006479102.1 or WP_006480764.1 or WP_034174846.1) | -
SSALyr: succinate-semialdehyde dehydrogenase (NADP), reversible | H2O + NADP+ + Succinic semialdehyde <=> 2 H+ + NADPH + Succinate | cytosol | 1.2.1.16 | BCPG_RS09230 | -

Genes: BCPG_RS04955, BCPG_RS10090, BCPG_RS21430, BCPG_RS18250, BCPG_RS25875, BCPG_RS22570, WP_023477775.1, BCPG_RS27065, WL90_RS32800, WP_006478354.1, BCPG_RS15415, BCPG_RS15420, BCPG_RS15410, BCPG_RS17680, BCPG_RS13515, BCPG_RS23855, WP_006480179.1, WP_006478299.1, BCPG_RS16760, BCPG_RS05095, BCPG_RS09690, BCPG_RS24825, BCPG_RS24820, WP_006477623.1, BCPG_RS18860, BCPG_RS00690, WP_034175103.1, WP_023474507.1, WP_006476002.1, BCPG_RS20375, BCPG_RS23885, BCPG_RS20755, WP_006480687.1, WP_006479672.1, BCPG_RS26635, BCPG_RS09230, WP_006479102.1, WP_006480764.1, WP_034174846.1